KBase model GCF_000184345.1: beta-Alanine metabolism
Organism: Winmispira thermophila DSM 6578
3 reactions and 2 genes.
The model file names no subsystems; reactions are grouped by the subsystem or pathway that their identifiers have in BiGG, VMH, KEGG or MetaCyc, so a group may be only a fragment of its pathway.

reaction | equation | compartment | EC | gene rule | PMID
rxn00346_c0: L-aspartate 1-carboxy-lyase (beta-alanine-forming) | L-Aspartate + H+ => CO2 + beta-Alanine | cytosol | 4.1.1.11, 4.1.1.15 | SPITH_RS00995 | -
rxn00653_c0: 3-aminopropanal:NAD+ oxidoreductase | NADH + 2 H+ + beta-Alanine <=> H2O + NAD + 3-Aminopropanal | cytosol | 1.2.1.-, 1.2.1.19, 1.2.1.3 | SPITH_RS07900 | -
rxn01791_c0: (R)-Pantoate:beta-alanine ligase (AMP-forming) | ATP + beta-Alanine + Pantoate => PPi + AMP + 2 H+ + PAN | cytosol | 6.3.2.1 | - | -